Cardiolipin Biosynthesis CL(20:2(11Z,14Z)/22:5(4Z,7Z,10Z,13Z,16Z)/20:3(11Z,14Z,17Z)/14:0) (SMP0253634)

Organism: Homo sapiens
Category: Metabolite Pathway / Metabolic

Summary
Cardiolipin (CL) is an important component of the inner mitochondrial membrane where it constitutes about 20% of the total lipid composition. It is essential for the optimal function of numerous enzymes that are involved in mitochondrial energy metabolism (Wikipedia). Cardiolipin biosynthesis occurs mainly in the mitochondria, but there also exists an alternative synthesis route for CDP-diacylglycerol that takes place in the endoplasmic reticulum. This second route may supplement this pathway. All membrane-localized enzymes are coloured dark green in the image. First, dihydroxyacetone phosphate (or glycerone phosphate) from glycolysis is used by the cytosolic enzyme glycerol-3-phosphate dehydrogenase [NAD(+)] to synthesize sn-glycerol 3-phosphate. Second, the mitochondrial outer membrane enzyme glycerol-3-phosphate acyltransferase esterifies an acyl-group to the sn-1 position of sn-glycerol 3-phosphate to form 1-acyl-sn-glycerol 3-phosphate (lysophosphatidic acid or LPA). Third, the enzyme 1-acyl-sn-glycerol-3-phosphate acyltransferase converts LPA into phosphatidic acid (PA or 1,2-diacyl-sn-glycerol 3-phosphate) by esterifying an acyl-group to the sn-2 position of the glycerol backbone. PA is then transferred to the inner mitochondrial membrane to continue cardiolipin synthesis. Fourth, magnesium-dependent phosphatidate cytidylyltransferase catalyzes the conversion of PA into CDP-diacylglycerol. Fifth, CDP-diacylglycerol--glycerol-3-phosphate 3-phosphatidyltransferase synthesizes phosphatidylglycerophosphate (PGP). Sixth, phosphatidylglycerophosphatase and protein-tyrosine phosphatase dephosphorylates PGP to form phosphatidylglycerol (PG). Last, cardiolipin synthase catalyzes the synthesis of cardiolipin by transferring a phosphatidyl group from a second CDP-diacylglycerol to PG. It requires a divalent metal cation cofactor.

Reactions among these elements
1. Dihydroxyacetone phosphate + NADH => Glycerol 3-phosphate + NAD; enzyme: Glycerol-3-phosphate dehydrogenase [NAD(+)], cytoplasmic (GPD1)
2. Eicosadienoyl-CoA + Glycerol 3-phosphate => Coenzyme A + LysoPA(20:2(11Z,14Z)/0:0); enzyme: Glycerol-3-phosphate acyltransferase (GPAM)
3. LysoPA(20:2(11Z,14Z)/0:0) + Osbondoyl-CoA => Coenzyme A + PA(20:2(11Z,14Z)/22:5(4Z,7Z,10Z,13Z,16Z)); enzyme: 1-Acyl-sn-glycerol-3-phosphate acyltransferase epsilon

Proteins
Glycerol-3-phosphate dehydrogenase [NAD(+)], cytoplasmic (GPD1, P21695); 1-Acyl-sn-glycerol-3-phosphate acyltransferase epsilon (AGPAT5, Q9NUQ2); Phosphatidate cytidylyltransferase 2 (CDS2, O95674); CDP-diacylglycerol--glycerol-3-phosphate 3-phosphatidyltransferase, mitochondrial (PGS1, Q32NB8); Phosphatidylglycerophosphatase and protein-tyrosine phosphatase 1 (PTPMT1, Q8WUK0); Cardiolipin synthase (CRLS1, Q9UJA2); Glycerol-3-phosphate acyltransferase

Genes in the diagram
GPAM

Metabolites
Coenzyme A; Cytidine monophosphate; Cytidine triphosphate; Dihydroxyacetone phosphate; Eicosadienoyl-CoA; Glycerol 3-phosphate; Hydrogen Ion; LysoPA(20:2(11Z,14Z)/0:0); NAD; NADH; Osbondoyl-CoA; PA(20:2(11Z,14Z)/22:5(4Z,7Z,10Z,13Z,16Z)); PG(16:0/16:0); Phosphate; Pyrophosphate; Water

References
PMID 16678169, PMID 21173190, PMID 22409430, PMID 16460752, PMID 24549054, PMID 7772607, PMID 14702039, PMID 17974005